# Cardiolipin Biosynthesis CL(13:0/15:0/22:0/22:0) (SMP0226004)

Organism: Homo sapiens
Category: Metabolite Pathway / Metabolic

## Reactions among these elements
1. Dihydroxyacetone phosphate + NADH => Glycerol 3-phosphate + NAD; catalysed by Glycerol-3-phosphate dehydrogenase [NAD(+)], cytoplasmic (GPD1)

## Proteins
Glycerol-3-phosphate dehydrogenase [NAD(+)], cytoplasmic (GPD1, P21695); 1-Acyl-sn-glycerol-3-phosphate acyltransferase epsilon (AGPAT5, Q9NUQ2); Phosphatidate cytidylyltransferase 2 (CDS2, O95674); CDP-diacylglycerol--glycerol-3-phosphate 3-phosphatidyltransferase, mitochondrial (PGS1, Q32NB8); Phosphatidylglycerophosphatase and protein-tyrosine phosphatase 1 (PTPMT1, Q8WUK0); Cardiolipin synthase (CRLS1, Q9UJA2); Glycerol-3-phosphate acyltransferase

## Genes in the diagram
GPAM

## Metabolites
CDP-DG(22:0/22:0); Coenzyme A; Cytidine monophosphate; Cytidine triphosphate; Dihydroxyacetone phosphate; Glycerol 3-phosphate; Hydrogen Ion; NAD; NADH; Pentadecanoyl-CoA; PG(16:0/16:0); Phosphate; Pyrophosphate; Tridecanoyl-CoA; Water

## Description
Cardiolipin (CL) is an important component of the inner mitochondrial membrane where it constitutes about 20% of the total lipid composition. It is essential for the optimal function of numerous enzymes that are involved in mitochondrial energy metabolism (Wikipedia). Cardiolipin biosynthesis occurs mainly in the mitochondria, but there also exists an alternative synthesis route for CDP-diacylglycerol that takes place in the endoplasmic reticulum. This second route may supplement this pathway. All membrane-localized enzymes are coloured dark green in the image. First, dihydroxyacetone phosphate (or glycerone phosphate) from glycolysis is used by the cytosolic enzyme glycerol-3-phosphate dehydrogenase [NAD(+)] to synthesize sn-glycerol 3-phosphate. Second, the mitochondrial outer membrane enzyme glycerol-3-phosphate acyltransferase esterifies an acyl-group to the sn-1 position of sn-glycerol 3-phosphate to form 1-acyl-sn-glycerol 3-phosphate (lysophosphatidic acid or LPA). Third, the enzyme 1-acyl-sn-glycerol-3-phosphate acyltransferase converts LPA into phosphatidic acid (PA or 1,2-diacyl-sn-glycerol 3-phosphate) by esterifying an acyl-group to the sn-2 position of the glycerol backbone. PA is then transferred to the inner mitochondrial membrane to continue cardiolipin synthesis. Fourth, magnesium-dependent phosphatidate cytidylyltransferase catalyzes the conversion of PA into CDP-diacylglycerol. Fifth, CDP-diacylglycerol--glycerol-3-phosphate 3-phosphatidyltransferase synthesizes phosphatidylglycerophosphate (PGP). Sixth, phosphatidylglycerophosphatase and protein-tyrosine phosphatase dephosphorylates PGP to form phosphatidylglycerol (PG). Last, cardiolipin synthase catalyzes the synthesis of cardiolipin by transferring a phosphatidyl group from a second CDP-diacylglycerol to PG. It requires a divalent metal cation cofactor.

## References
PMID 16678169, PMID 21173190, PMID 22409430, PMID 18238778, PMID 24549054, PMID 7772607, PMID 14702039, PMID 17974005